A KEGG organism pathway
Organism: Burkholderia cepacia GG4 (Prokaryotes > Bacteria > Betaproteobacteria > Burkholderia)
The steps and any description are KEGG's general ones. This genome's genes are matched to them by orthology.

## Reaction sequence 1
(1) ADP => dADP. dADP + Thioredoxin disulfide + H2O <=> Thioredoxin + ADP (R02017, EC 1.17.4.1). Catalysed by ribonucleoside-diphosphate reductase alpha chain: GEM_2925; ribonucleoside-diphosphate reductase beta chain: GEM_2924.
(2) dADP <=> dATP. ATP + dADP <=> ADP + dATP (R01137, EC 2.7.4.6). Catalysed by nucleoside-diphosphate kinase: GEM_1611.
(3) New starting compound: GDP => dGDP. dGDP + Thioredoxin disulfide + H2O <=> GDP + Thioredoxin (R02019, EC 1.17.4.1). Catalysed by ribonucleoside-diphosphate reductase alpha chain: GEM_2925; ribonucleoside-diphosphate reductase beta chain: GEM_2924.
(4) dGDP <=> dGTP. ATP + dGDP <=> ADP + dGTP (R01857, EC 2.7.4.6). Catalysed by nucleoside-diphosphate kinase: GEM_1611.
(5) New starting compound: CDP => dCDP. dCDP + Thioredoxin disulfide + H2O <=> Thioredoxin + CDP (R02024, EC 1.17.4.1). Catalysed by ribonucleoside-diphosphate reductase alpha chain: GEM_2925; ribonucleoside-diphosphate reductase beta chain: GEM_2924.
(6) dCDP <=> dCTP. ATP + dCDP <=> ADP + dCTP (R02326, EC 2.7.4.6). Catalysed by nucleoside-diphosphate kinase: GEM_1611.
(7) New starting compound: UDP <=> dUDP. dUDP + Thioredoxin disulfide + H2O <=> Thioredoxin + UDP (R02018, EC 1.17.4.1). Catalysed by ribonucleoside-diphosphate reductase alpha chain: GEM_2925; ribonucleoside-diphosphate reductase beta chain: GEM_2924.
(8) dUDP <=> dUTP. ATP + dUDP <=> ADP + dUTP (R02331, EC 2.7.4.6). Catalysed by nucleoside-diphosphate kinase: GEM_1611.

## Reaction sequence 2
(1) UDP <=> dUDP. Reaction R02018 (GEM_2925, GEM_2924), as in step 7 of reaction sequence 1.
(2) dUDP <=> dUTP. Reaction R02331 (GEM_1611), as in step 8 of reaction sequence 1.
(3) dUTP => dUMP. dUTP + H2O <=> dUMP + Diphosphate (R02100, EC 3.6.1.23). Catalysed by dUTP diphosphatase: GEM_0915.
(4) dUMP => dTMP. dUMP + 5,10-Methylenetetrahydrofolate <=> Dihydrofolate + dTMP (R02101, EC 2.1.1.45). Catalysed by thymidylate synthase: GEM_2435.
(5) dTMP => dTDP. ATP + dTMP <=> ADP + dTDP (R02094, EC 2.7.4.9). Catalysed by dTMP kinase: GEM_1532.
(6) dTDP <=> dTTP. ATP + dTDP <=> ADP + dTTP (R02093, EC 2.7.4.6). Catalysed by nucleoside-diphosphate kinase: GEM_1611.

## Reaction sequence 3
(1) IMP => Xanthosine 5'-phosphate. IMP + NAD+ + H2O <=> Xanthosine 5'-phosphate + NADH + H+ (R01130, EC 1.1.1.205). Catalysed by IMP dehydrogenase: GEM_1449.
(2) Xanthosine 5'-phosphate => GMP. ATP + Xanthosine 5'-phosphate + Ammonia <=> AMP + Diphosphate + GMP (R01230, EC 6.3.5.2). Catalysed by GMP synthase (glutamine-hydrolysing): GEM_0066, GEM_1451, GEM_2252. Alternatively: ATP + Xanthosine 5'-phosphate + L-Glutamine + H2O <=> AMP + Diphosphate + GMP + L-Glutamate (R01231, EC 6.3.5.2). Catalysed by GMP synthase (glutamine-hydrolysing): GEM_0066, GEM_1451, GEM_2252.
(3) GMP <=> GDP. ATP + GMP <=> ADP + GDP (R00332, EC 2.7.4.8). Catalysed by guanylate kinase: GEM_2528.
(4) GDP <=> GTP. ATP + GDP <=> ADP + GTP (R00330, EC 2.7.4.6). Catalysed by nucleoside-diphosphate kinase: GEM_1611.

## Reaction sequence 4
(1) UMP <=> UDP. ATP + UMP <=> ADP + UDP (R00158, EC 2.7.4.22). Catalysed by uridylate kinase: GEM_1423.
(2) UDP <=> UTP. ATP + UDP <=> ADP + UTP (R00156, EC 2.7.4.6). Catalysed by nucleoside-diphosphate kinase: GEM_1611.
(3) UTP => CTP. ATP + UTP + Ammonia <=> ADP + Orthophosphate + CTP (R00571, EC 6.3.4.2). Catalysed by CTP synthase: GEM_1319. Alternatively: ATP + UTP + L-Glutamine + H2O <=> ADP + Orthophosphate + CTP + L-Glutamate (R00573, EC 6.3.4.2). Catalysed by CTP synthase: GEM_1319.
(4) CTP <=> CDP. ATP + CDP <=> ADP + CTP (R00570, EC 2.7.4.6). Catalysed by nucleoside-diphosphate kinase: GEM_1611.

## Reaction sequence 5 (genes listed for only part of it)
(1) AMP => IMP. Reaction R00181. No gene is listed for this step.
(2) IMP => Inosine. IMP + H2O <=> Inosine + Orthophosphate (R01126, EC 3.1.3.5). Catalysed by 5'/3'-nucleotidase: GEM_1603, GEM_5369.
(3) From the substrate of step 1: AMP => Adenosine. AMP + H2O <=> Adenosine + Orthophosphate (R00183, EC 3.1.3.5). Catalysed by 5'/3'-nucleotidase: GEM_1603, GEM_5369.
(4) Adenosine => Inosine. Adenosine + H2O <=> Inosine + Ammonia (R01560, EC 3.5.4.4). Catalysed by purine-nucleoside/S-methyl-5'-thioadenosine phosphorylase / adenosine deaminase: GEM_1634.
(5) Inosine <=> Hypoxanthine. Inosine + Orthophosphate <=> Hypoxanthine + alpha-D-Ribose 1-phosphate (R01863, EC 2.4.2.1). Catalysed by purine-nucleoside/S-methyl-5'-thioadenosine phosphorylase / adenosine deaminase: GEM_1634; purine/pyrimidine-nucleoside phosphorylase: GEM_3912.
(6) Hypoxanthine => Xanthine. Hypoxanthine + NAD+ + H2O <=> Xanthine + NADH + H+ (R01768, EC 1.17.1.4). Catalysed by xanthine dehydrogenase small subunit: GEM_2697; xanthine dehydrogenase large subunit: GEM_2696; xanthine dehydrogenase YagT iron-sulfur-binding subunit: GEM_4182.
(7) Xanthine => Urate. Xanthine + NAD+ + H2O <=> Urate + NADH + H+ (R02103, EC 1.17.1.4). Catalysed by xanthine dehydrogenase small subunit: GEM_2697; xanthine dehydrogenase large subunit: GEM_2696; xanthine dehydrogenase YagT iron-sulfur-binding subunit: GEM_4182.

## Reaction sequence 6
(1) IMP => N6-(1,2-Dicarboxyethyl)-AMP. GTP + IMP + L-Aspartate <=> GDP + Orthophosphate + N6-(1,2-Dicarboxyethyl)-AMP (R01135, EC 6.3.4.4). Catalysed by adenylosuccinate synthase: GEM_1625.
(2) N6-(1,2-Dicarboxyethyl)-AMP => AMP. N6-(1,2-Dicarboxyethyl)-AMP <=> Fumarate + AMP (R01083, EC 4.3.2.2). Catalysed by adenylosuccinate lyase: GEM_2855.
(3) AMP <=> ADP. ATP + AMP <=> 2 ADP (R00127, EC 2.7.4.3). Catalysed by adenylate kinase: GEM_0882.
(4) ADP <=> ATP. ATP + NDP <=> ADP + Nucleoside triphosphate (R00331, EC 2.7.4.6). Catalysed by nucleoside-diphosphate kinase: GEM_1611.

## Reaction sequence 7
(1) GMP => Guanosine. GMP + H2O <=> Guanosine + Orthophosphate (R01227, EC 3.1.3.5). Catalysed by 5'/3'-nucleotidase: GEM_1603, GEM_5369.
(2) Guanosine <=> Guanine. Guanosine + Orthophosphate <=> Guanine + alpha-D-Ribose 1-phosphate (R02147, EC 2.4.2.1). Catalysed by purine-nucleoside/S-methyl-5'-thioadenosine phosphorylase / adenosine deaminase: GEM_1634; purine/pyrimidine-nucleoside phosphorylase: GEM_3912.
(3) Guanine => Xanthine. Guanine + H2O <=> Xanthine + Ammonia (R01676, EC 3.5.4.3). Catalysed by guanine deaminase: GEM_2502, GEM_2600.
(4) Xanthine => Urate. Reaction R02103 (GEM_2697, GEM_2696, GEM_4182), as in step 7 of reaction sequence 5.

## Further reactions
  AMP => Adenine. AMP + H2O <=> Adenine + D-Ribose 5-phosphate (R00182, EC 3.2.2.4). Catalysed by AMP nucleosidase: GEM_4883.
  Adenine <=> AMP. AMP + Diphosphate <=> Adenine + 5-Phospho-alpha-D-ribose 1-diphosphate (R00190, EC 2.4.2.7). Catalysed by adenine phosphoribosyltransferase: GEM_0657.
  Adenine => Hypoxanthine. Adenine + H2O <=> Hypoxanthine + Ammonia (R01244, EC 3.5.4.2). Catalysed by adenine deaminase: GEM_2501.
  Hypoxanthine => IMP. IMP + Diphosphate <=> Hypoxanthine + 5-Phospho-alpha-D-ribose 1-diphosphate (R01132, EC 2.4.2.8). Catalysed by hypoxanthine phosphoribosyltransferase: GEM_2930.
  dGTP => Deoxyguanosine. dGTP + H2O <=> Deoxyguanosine + Triphosphate (R01856, EC 3.1.5.1). Catalysed by dGTPase: GEM_3127.
  dGMP => Deoxyguanosine. dGMP + H2O <=> Deoxyguanosine + Orthophosphate (R01968, EC 3.1.3.5). Catalysed by 5'/3'-nucleotidase: GEM_1603, GEM_5369.
  Guanine => GMP. GMP + Diphosphate <=> Guanine + 5-Phospho-alpha-D-ribose 1-diphosphate (R01229, EC 2.4.2.8). Catalysed by hypoxanthine phosphoribosyltransferase: GEM_2930.
  dGMP <=> dGDP. ATP + dGMP <=> ADP + dGDP (R02090, EC 2.7.4.8). Catalysed by guanylate kinase: GEM_2528.
  Cytosine => Uracil. Cytosine + H2O <=> Uracil + Ammonia (R00974, EC 3.5.4.1). Catalysed by cytosine/creatinine deaminase: GEM_4291.
  Uracil => UMP. UMP + Diphosphate <=> Uracil + 5-Phospho-alpha-D-ribose 1-diphosphate (R00966, EC 2.4.2.9). Catalysed by uracil phosphoribosyltransferase: GEM_1117; pyrimidine operon attenuation protein / uracil phosphoribosyltransferase: GEM_2660.
  UMP => Uridine. UMP + H2O <=> Uridine + Orthophosphate (R00963, EC 3.1.3.5). Catalysed by 5'/3'-nucleotidase: GEM_1603, GEM_5369.
  Uridine <=> Uracil. Uridine + Orthophosphate <=> Uracil + alpha-D-Ribose 1-phosphate (R01876, EC 2.4.2.2). Catalysed by purine/pyrimidine-nucleoside phosphorylase: GEM_3912.
  CMP => Cytidine. CMP + H2O <=> Cytidine + Orthophosphate (R00511, EC 3.1.3.5). Catalysed by 5'/3'-nucleotidase: GEM_1603, GEM_5369.
  CMP <=> CDP. ATP + CMP <=> ADP + CDP (R00512, EC 2.7.4.25). Catalysed by CMP/dCMP kinase: GEM_2474.
  Cytidine <=> Cytosine. Cytidine + Orthophosphate <=> Cytosine + alpha-D-Ribose 1-phosphate (R02296, EC 2.4.2.2). Catalysed by purine/pyrimidine-nucleoside phosphorylase: GEM_3912.
  dUMP => dUDP. ATP + dUMP <=> ADP + dUDP (R02098, EC 2.7.4.9). Catalysed by dTMP kinase: GEM_1532.
  dUMP => Deoxyuridine. dUMP + H2O <=> Deoxyuridine + Orthophosphate (R02102, EC 3.1.3.5). Catalysed by 5'/3'-nucleotidase: GEM_1603, GEM_5369.
  dCMP => Deoxycytidine. dCMP + H2O <=> Deoxycytidine + Orthophosphate (R01664, EC 3.1.3.5). Catalysed by 5'/3'-nucleotidase: GEM_1603, GEM_5369.
  dCMP <=> dCDP. ATP + dCMP <=> ADP + dCDP (R01665, EC 2.7.4.25). Catalysed by CMP/dCMP kinase: GEM_2474.
  dCTP => dUTP. dCTP + H2O <=> dUTP + Ammonia (R02325, EC 3.5.4.13). Catalysed by dCTP deaminase: GEM_0998.
  dTMP => Thymidine. dTMP + H2O <=> Thymidine + Orthophosphate (R01569, EC 3.1.3.5). Catalysed by 5'/3'-nucleotidase: GEM_1603, GEM_5369.
  Thymidine <=> Thymine. Thymidine + Orthophosphate <=> Thymine + 2-Deoxy-D-ribose 1-phosphate (R01570, EC 2.4.2.2). Catalysed by purine/pyrimidine-nucleoside phosphorylase: GEM_3912.
  dTTP => dTMP. dTTP + H2O <=> dTMP + Diphosphate (R11323, EC 3.6.1.-). Catalysed by nucleoside triphosphate pyrophosphatase: GEM_1110.
  Adenosine <=> AMP. ATP + Adenosine <=> ADP + AMP (R00185, EC 2.7.1.20). Catalysed by adenosine kinase: GEM_2921.
  Adenosine <=> Adenine. Adenosine + Orthophosphate <=> Adenine + alpha-D-Ribose 1-phosphate (R01561, EC 2.4.2.1). Catalysed by purine-nucleoside/S-methyl-5'-thioadenosine phosphorylase / adenosine deaminase: GEM_1634; purine/pyrimidine-nucleoside phosphorylase: GEM_3912.
  Xanthine => Xanthosine 5'-phosphate. Xanthosine 5'-phosphate + Diphosphate <=> Xanthine + 5-Phospho-alpha-D-ribose 1-diphosphate (R02142, EC 2.4.2.8). Catalysed by hypoxanthine phosphoribosyltransferase: GEM_2930.
  Xanthosine 5'-phosphate => Xanthosine. Xanthosine 5'-phosphate + H2O <=> Xanthosine + Orthophosphate (R02719, EC 3.1.3.5). Catalysed by 5'/3'-nucleotidase: GEM_1603, GEM_5369.
  Xanthosine <=> Xanthine. Xanthosine + Orthophosphate <=> Xanthine + alpha-D-Ribose 1-phosphate (R02297, EC 2.4.2.1). Catalysed by purine/pyrimidine-nucleoside phosphorylase: GEM_3912.
  UTP => UMP. UTP + H2O <=> UMP + Diphosphate (R00662, EC 3.6.1.-). Catalysed by nucleoside triphosphate pyrophosphatase: GEM_1110.
  CTP => CMP. CTP + H2O <=> CMP + Diphosphate (R00515, EC 3.6.1.-). Catalysed by nucleoside triphosphate pyrophosphatase: GEM_1110.
  XTP => Xanthosine 5'-phosphate. XTP + H2O <=> Xanthosine 5'-phosphate + Diphosphate (R02720, EC 3.6.1.66). Catalysed by XTP/dITP diphosphohydrolase: GEM_2531.
  dIDP <=> dITP. ATP + dIDP <=> ADP + dITP (R03530, EC 2.7.4.6). Catalysed by nucleoside-diphosphate kinase: GEM_1611.
  dITP => 2'-Deoxyinosine 5'-phosphate. dITP + H2O <=> 2'-Deoxyinosine 5'-phosphate + Diphosphate (R03531, EC 3.6.1.66). Catalysed by XTP/dITP diphosphohydrolase: GEM_2531.
  2'-Deoxyinosine 5'-phosphate => Deoxyinosine. 2'-Deoxyinosine 5'-phosphate + H2O <=> Deoxyinosine + Orthophosphate (R12958, EC 3.1.3.5). Catalysed by 5'/3'-nucleotidase: GEM_1603, GEM_5369.
  IDP <=> ITP. ATP + IDP <=> ADP + ITP (R00722, EC 2.7.4.6). Catalysed by nucleoside-diphosphate kinase: GEM_1611.
  dAMP <=> dADP. ATP + dAMP <=> ADP + dADP (R01547, EC 2.7.4.3). Catalysed by adenylate kinase: GEM_0882.
  dAMP => Deoxyadenosine. dAMP + H2O <=> Deoxyadenosine + Orthophosphate (R02088, EC 3.1.3.5). Catalysed by 5'/3'-nucleotidase: GEM_1603, GEM_5369.

The pathway described above: Nucleotide metabolism - Burkholderia cepacia GG4
KEGG pathway bct01232
Class: Pathway map

## Modules complete in this genome
  Adenine ribonucleotide biosynthesis, IMP => ADP,ATP (M00049)
  Guanine ribonucleotide biosynthesis, IMP => GDP,GTP (M00050)
  Pyrimidine ribonucleotide biosynthesis, UMP => UDP/UTP,CDP/CTP (M00052)
  Deoxyribonucleotide biosynthesis, ADP/GDP/CDP/UDP => dATP/dGTP/dCTP/dUTP (M00053)
  Pyrimidine deoxyribonucleotide biosynthesis, UDP => dTTP (M00938)
  Guanine ribonucleotide degradation, GMP => Urate (M00959)
  Adenine ribonucleotide degradation, AMP => Urate (M00958)
